Reactions with no subsystem in Clostridium acetobutylicum ATCC 824 (part 1 of 4)
Subsystem of Clostridium acetobutylicum ATCC 824 SEED model (ModelSEED/ProjectNotebooks), a genome-scale metabolic model of Clostridium acetobutylicum ATCC 824. It holds 606 reactions and 369 genes.

1. EX_cpd00104_b
   BIOT <->  (extracellular)

2. EX_cpd01914_b
   L-Methionine S-oxide <->  (extracellular)

3. EX_cpd00220_b
   Riboflavin <->  (extracellular)

4. EX_cpd00073_b
   Urea <->  (extracellular)

5. EX_cpd00305_b
   Thiamin <->  (extracellular)

6. EX_cpd00971_b
   Na+ <->  (extracellular)

7. EX_cpd11590_b
   met-L-ala-L <->  (extracellular)

8. EX_cpd00322_b
   L-Isoleucine <->  (extracellular)

9. EX_cpd00226_b
   HYXN <->  (extracellular)

10. EX_cpd00179_b
   Maltose <->  (extracellular)

11. EX_cpd00423_b
   Vitamin B12r <->  (extracellular)

12. EX_cpd00063_b
   Ca2+ <->  (extracellular)

13. EX_cpd00001_b
   H2O <->  (extracellular)

14. EX_cpd11586_b
   ala-L-glu-L <->  (extracellular)

15. EX_cpd00027_b
   D-Glucose <->  (extracellular)

16. EX_cpd11589_b
   gly-asp-L <->  (extracellular)

17. EX_cpd15603_b
   Gly-Cys <->  (extracellular)

18. EX_cpd11588_b
   gly-pro-L <->  (extracellular)

19. EX_cpd00550_b
   D-Serine <->  (extracellular)

20. EX_cpd00060_b
   L-Methionine <->  (extracellular)

21. EX_cpd00048_b
   Sulfate <->  (extracellular)

22. EX_cpd00117_b
   D-Alanine <->  (extracellular)

23. EX_cpd00082_b
   D-Fructose <->  (extracellular)

24. EX_cpd03696_b
   Ursin <->  (extracellular)

25. EX_cpd00023_b
   L-Glutamate <->  (extracellular)

26. EX_cpd15605_b
   Gly-Phe <->  (extracellular)

27. EX_cpd00092_b
   Uracil <->  (extracellular)

28. EX_cpd03724_b
   Ferrichrome <->  (extracellular)

29. EX_cpd00076_b
   Sucrose <->  (extracellular)

30. EX_cpd03424_b
   Vitamin B12 <->  (extracellular)

31. EX_cpd00108_b
   Galactose <->  (extracellular)

32. EX_cpd00156_b
   L-Valine <->  (extracellular)

33. EX_cpd03198_b
   Melibiose <->  (extracellular)

34. EX_cpd15606_b
   Gly-Tyr <->  (extracellular)

35. EX_cpd00009_b
   Phosphate <->  (extracellular)

36. EX_cpd00075_b
   Nitrite <->  (extracellular)

37. EX_cpd00100_b
   Glycerol <->  (extracellular)

38. EX_cpd00013_b
   NH3 <->  (extracellular)

39. EX_cpd00065_b
   L-Tryptophan <->  (extracellular)

40. EX_cpd00024_b
   2-Oxoglutarate <->  (extracellular)

41. EX_cpd00039_b
   L-Lysine <->  (extracellular)

42. EX_cpd00637_b
   D-Methionine <->  (extracellular)

43. EX_cpd10515_b
   Fe2+ <->  (extracellular)

44. EX_cpd00030_b
   Mn2+ <->  (extracellular)

45. EX_cpd11591_b
   Gly-Met <->  (extracellular)

46. EX_cpd00254_b
   Mg <->  (extracellular)

47. EX_cpd00138_b
   D-Mannose <->  (extracellular)

48. EX_cpd11582_b
   ala-L-Thr-L <->  (extracellular)

49. EX_cpd00054_b
   L-Serine <->  (extracellular)

50. EX_cpd00314_b
   D-Mannitol <->  (extracellular)

51. EX_cpd00067_b
   H+ <->  (extracellular)

52. EX_cpd00034_b
   Zn2+ <->  (extracellular)

53. EX_cpd00084_b
   L-Cysteine <->  (extracellular)

54. EX_cpd15604_b
   Gly-Leu <->  (extracellular)

55. EX_cpd00149_b
   Co2+ <->  (extracellular)

56. EX_cpd00154_b
   Xylose <->  (extracellular)

57. EX_cpd11580_b
   Gly-Gln <->  (extracellular)

58. EX_cpd00107_b
   L-Leucine <->  (extracellular)

59. EX_cpd00129_b
   L-Proline <->  (extracellular)

60. EX_cpd11583_b
   Ala-Leu <->  (extracellular)

61. EX_cpd00007_b
   O2 <->  (extracellular)

62. EX_cpd00033_b
   Glycine <->  (extracellular)

63. EX_cpd00058_b
   Cu2+ <->  (extracellular)

64. EX_cpd01012_b
   Cd2+ <->  (extracellular)

65. EX_cpd11574_b
   Molybdate <->  (extracellular)

66. EX_cpd00635_b
   Cbl <->  (extracellular)

67. EX_cpd00011_b
   CO2 <->  (extracellular)

68. EX_cpd11585_b
   L-alanylglycine <->  (extracellular)

69. EX_cpd00205_b
   K+ <->  (extracellular)

70. EX_cpd11576_b
   L-methionine R-oxide <->  (extracellular)

71. EX_cpd11416_b
   Biomass <->  (extracellular)

72. EX_cpd11584_b
   Ala-His <->  (extracellular)

73. EX_cpd00208_b
   LACT <->  (extracellular)

74. EX_cpd00080_b
   Glycerol-3-phosphate <->  (extracellular)

75. EX_cpd00264_b
   Spermidine <->  (extracellular)

76. EX_cpd00573_b
   L-Idonate <->  (extracellular)

77. EX_cpd00540_b
   BET <->  (extracellular)

78. EX_cpd00099_b
   Cl- <->  (extracellular)

79. EX_cpd01030_b
   Salicin <->  (extracellular)

80. EX_cpd11593_b
   ala-L-asp-L <->  (extracellular)

81. EX_cpd00222_b
   GLCN <->  (extracellular)

82. EX_cpd00158_b
   CELB <->  (extracellular)

83. EX_cpd11592_b
   gly-glu-L <->  (extracellular)

84. EX_cpd00130_b
   L-Malate <->  (extracellular)

85. EX_cpd11581_b
   gly-asn-L <->  (extracellular)

86. EX_cpd00122_b
   N-Acetyl-D-glucosamine <->  (extracellular)

87. EX_cpd00224_b
   L-Arabinose <->  (extracellular)

88. EX_cpd10516_b
   fe3 <->  (extracellular)

89. EX_cpd00118_b
   Putrescine <->  (extracellular)

90. EX_cpd00053_b
   L-Glutamine <->  (extracellular)

91. EX_cpd01017_b
   Cys-Gly <->  (extracellular)

92. EX_cpd11587_b
   Ala-Gln <->  (extracellular)

93. Lysophospholipase L2 (2-acylglycerophosphoethanolamine, n-C18:0), EC 3.1.1.5
   H2O + 2-Acyl-sn-glycero-3-phosphoethanolamine (n-C18:0) <-> H+ + Glycerophosphoethanolamine + ocdca_C18H35O2  (cytosol)
   Genes: peg.131 or peg.2392

94. Lysophospholipase L2 (2-acylglycerophosphoethanolamine, n-C16:1), EC 3.1.1.5
   H2O + 2-Acyl-sn-glycero-3-phosphoethanolamine hexadec-9-enoyl <-> H+ + Glycerophosphoethanolamine + hexadecenoate  (cytosol)
   Genes: peg.131 or peg.2392

95. Lysophospholipase L1 (2-acylglycerophosphoethanolamine, n-C16:0) (periplasm), EC 3.1.1.5
   H2O + 1-Acyl-sn-glycero-3-phosphoethanolamine hexadecanoyl <-> H+ + Palmitate + Glycerophosphoethanolamine  (cytosol)
   Genes: peg.131 or peg.2392

96. Lysophospholipase L2 (2-acylglycerophosphoethanolamine, n-C16:0), EC 3.1.1.5
   H2O + 2-Acyl-sn-glycero-3-phosphoethanolamine (n-C16:0) <-> H+ + Palmitate + Glycerophosphoethanolamine  (cytosol)
   Genes: peg.131 or peg.2392

97. Lysophospholipase L1 (2-acylglycerophosphotidate, n-C16:0) (periplasm), EC 3.1.1.5
   H2O + 1-hexadecanoyl-sn-glycerol 3-phosphate <-> H+ + Glycerol-3-phosphate + Palmitate  (cytosol)
   Genes: peg.131 or peg.2392

98. glycerol-3-phosphate acyltransferase (C14:1), EC 2.3.1.15
   Glycerol-3-phosphate + Tetradecenoyl-ACP -> ACP + 1-tetradec-7-enoyl-sn-glycerol 3-phosphate  (cytosol)
   Genes: peg.1901 and peg.2643

99. 2-methylpropionyl-CoA:[acyl-carrier-protein] transferase, EC 2.3.1.0
   Isobutyryl-CoA + ACP <-> CoA + isobutyryl-ACP  (cytosol)
   Genes: peg.3687

100. 2-methylpropionyl-ACP:malonyl-[acyl-carrier-protein] C-acyltransferase (decarboxylating), EC 2.3.1.0
   H+ + Malonyl-acyl-carrierprotein- + isobutyryl-ACP -> CO2 + ACP + 4-methyl-3-oxo-pentanoyl-ACP  (cytosol)
   Genes: (peg.2156 and peg.3690) or (peg.3685 and peg.3690)

101. 2-methylbutanoyl-CoA:[acyl-carrier-protein] transferase, EC 2.3.1.0
   2-Methylbutyryl-CoA + ACP <-> CoA + 2-methylbutyryl-ACP  (cytosol)
   Genes: peg.3687

102. 4-methyl-3-oxo-hexanoyl-ACP:malonyl-[acyl-carrier-protein] C-acyltransferase (decarboxylating), EC 2.3.1.0
   H+ + Malonyl-acyl-carrierprotein- + 2-methylbutyryl-ACP -> CO2 + ACP + 4-methyl-3-oxo-hexanoyl-ACP  (cytosol)
   Genes: (peg.2156 and peg.3690) or (peg.3685 and peg.3690)

103. 3-methylbutanoyl-CoA:[acyl-carrier-protein] transferase, EC 2.3.1.0
   Isovaleryl-CoA + ACP <-> CoA + isovaleryl-ACP  (cytosol)
   Genes: peg.3687

104. 3-methylbutanoyl-ACP:malonyl-[acyl-carrier-protein] C-acyltransferase (decarboxylating), EC 2.3.1.0
   H+ + Malonyl-acyl-carrierprotein- + isovaleryl-ACP -> CO2 + ACP + 5-methyl-3-oxo-hexanoyl-ACP  (cytosol)
   Genes: (peg.2156 and peg.3690) or (peg.3685 and peg.3690)

105. 14-methyl-pentadecanoyl-ACP:[acyl-carrier-protein] transferase, EC 2.3.1.0
   CoA + 14-methyl-pentadecanoyl-ACP <-> fa6coa + ACP  (cytosol)
   Genes: peg.3687

106. isohexadecanoyl-1-acylglycerol-3-phosphate O-acyltransferase, EC 2.3.1.51
   fa6coa + 1-isohexadecanoyl-sn-glycerol 3-phosphate -> CoA + 1,2-diisohexadecanoyl-sn-glycerol 3-phosphate  (cytosol)
   Genes: peg.1130

107. isohexadecanoyl-phosphatidate cytidylyltransferase, EC 2.7.7.41
   CTP + 1,2-diisohexadecanoyl-sn-glycerol 3-phosphate <-> PPi + CDP-1,2-diisohexadecanoylglycerol  (cytosol)
   Genes: peg.1946

108. isohexadecanoyl-CDPdiacylglycerol:sn-glycerol-3-phosphate 3-phosphatidyltransferase, EC 2.7.8.5
   Glycerol-3-phosphate + CDP-1,2-diisohexadecanoylglycerol <-> CMP + Diisohexadecanoylphosphatidylglycerophosphate  (cytosol)
   Genes: peg.1968 or peg.3708

109. isohexadecanoyl-CDPdiacylglycerol-serine O-phosphatidyltransferase, EC 2.7.8.8
   L-Serine + CDP-1,2-diisohexadecanoylglycerol -> CMP + H+ + Diisohexadecanoylphosphatidylserine  (cytosol)
   Genes: peg.842 or peg.963

110. isohexadecanoyl-Diacylglycerol kinase, EC 2.7.1.107
   ATP + 1,2-Diisohexadecanoyl-sn-glycerol <-> ADP + 1,2-diisohexadecanoyl-sn-glycerol 3-phosphate  (cytosol)
   Genes: peg.1454

111. isohexadecanoyl-glycerol-3-phosphate O-acyltransferase, EC 2.3.1.15
   Glycerol-3-phosphate + fa6coa -> CoA + 1-isohexadecanoyl-sn-glycerol 3-phosphate  (cytosol)
   Genes: peg.1901 and peg.2643

112. 12-methyl-tridecanoyl-ACP:[acyl-carrier-protein] transferase, EC 2.3.1.0
   CoA + 12-methyl-tridecanoyl-ACP <-> fa1coa + ACP  (cytosol)
   Genes: peg.3687

113. isotetradecanoyl-glycerol-3-phosphate O-acyltransferase, EC 2.3.1.15
   Glycerol-3-phosphate + fa1coa -> CoA + 1-isotetradecanoyl-sn-glycerol 3-phosphate  (cytosol)
   Genes: peg.1901 and peg.2643

114. isotetradecanoyl-1-acylglycerol-3-phosphate O-acyltransferase, EC 2.3.1.51
   fa1coa + 1-isotetradecanoyl-sn-glycerol 3-phosphate -> CoA + 1,2-diisotetradecanoyl-sn-glycerol 3-phosphate  (cytosol)
   Genes: peg.1130

115. isotetradecanoyl-Diacylglycerol kinase, EC 2.7.1.107
   ATP + 1,2-Diisotetradecanoyl-sn-glycerol <-> ADP + 1,2-diisotetradecanoyl-sn-glycerol 3-phosphate  (cytosol)
   Genes: peg.1454

116. isotetradecanoyl-phosphatidate cytidylyltransferase, EC 2.7.7.41
   CTP + 1,2-diisotetradecanoyl-sn-glycerol 3-phosphate <-> PPi + CDP-1,2-diisotetradecanoylglycerol  (cytosol)
   Genes: peg.1946

117. isotetradecanoyl-CDPdiacylglycerol-serine O-phosphatidyltransferase, EC 2.7.8.8
   L-Serine + CDP-1,2-diisotetradecanoylglycerol -> CMP + H+ + Diisotetradecanoylphosphatidylserine  (cytosol)
   Genes: peg.842 or peg.963

118. isotetradecanoyl-CDPdiacylglycerol:sn-glycerol-3-phosphate 3-phosphatidyltransferase, EC 2.7.8.5
   Glycerol-3-phosphate + CDP-1,2-diisotetradecanoylglycerol <-> CMP + Diisotetradecanoylphosphatidylglycerophosphate  (cytosol)
   Genes: peg.1968 or peg.3708

119. tetradecanoyl-ACP:[acyl-carrier-protein] transferase, EC 2.3.1.1
   CoA + Myristoyl-ACP <-> Myristoyl-CoA + ACP  (cytosol)
   Genes: peg.3687

120. myristoyl-glycerol-3-phosphate O-acyltransferase, EC 2.3.1.15
   Glycerol-3-phosphate + Myristoyl-CoA -> CoA + 1-tetradecanoyl-sn-glycerol 3-phosphate  (cytosol)
   Genes: peg.1901 and peg.2643

121. Lysophospholipase L1 (2-acylglycerophosphotidate, n-C14:0) (periplasm), EC 3.1.1.5
   H2O + 1-tetradecanoyl-sn-glycerol 3-phosphate <-> H+ + Glycerol-3-phosphate + Myristic acid  (cytosol)
   Genes: peg.131 or peg.2392

122. glycerol-3-phosphate acyltransferase (C12:0), EC 2.3.1.15
   Glycerol-3-phosphate + Dodecanoyl-ACP -> ACP + 1-dodecanoyl-sn-glycerol 3-phosphate  (cytosol)
   Genes: peg.1901 and peg.2643

123. hexadecanoyl-ACP:[acyl-carrier-protein] transferase, EC 2.3.1.2
   CoA + hexadecanoyl-acp <-> Palmitoyl-CoA + ACP  (cytosol)
   Genes: peg.3687

124. palmitoyl-glycerol-3-phosphate O-acyltransferase, EC 2.3.1.15
   Glycerol-3-phosphate + Palmitoyl-CoA -> CoA + 1-hexadecanoyl-sn-glycerol 3-phosphate  (cytosol)
   Genes: peg.1901 and peg.2643

125. palmitoyl-1-acylglycerol-3-phosphate O-acyltransferase, EC 2.3.1.51
   Palmitoyl-CoA + 1-hexadecanoyl-sn-glycerol 3-phosphate -> CoA + 1,2-dihexadecanoyl-sn-glycerol 3-phosphate  (cytosol)
   Genes: peg.1130

126. diacylglycerol kinase (n-C16:0), EC 2.7.1.107
   ATP + 1,2-Diacyl-sn-glycerol dihexadecanoyl <-> ADP + 1,2-dihexadecanoyl-sn-glycerol 3-phosphate  (cytosol)
   Genes: peg.1454

127. CDP-diacylglycerol synthetase (n-C16:0), EC 2.7.7.41
   CTP + 1,2-dihexadecanoyl-sn-glycerol 3-phosphate <-> PPi + CDP-1,2-dihexadecanoylglycerol  (cytosol)
   Genes: peg.1946

128. Phosphatidylserine syntase (n-C16:0), EC 2.7.8.8
   L-Serine + CDP-1,2-dihexadecanoylglycerol -> CMP + H+ + phosphatidylserine dihexadecanoyl  (cytosol)
   Genes: peg.842 or peg.963

129. Phosphatidylglycerol synthase (n-C16:0), EC 2.7.8.5
   Glycerol-3-phosphate + CDP-1,2-dihexadecanoylglycerol <-> CMP + Phosphatidylglycerophosphate dihexadecanoyl  (cytosol)
   Genes: peg.1968 or peg.3708

130. 1-hexadecanoyl-sn-glycerol 3-phosphate O-acyltransferase (n-C16:0), EC 2.3.1.51
   Palmitoyl-ACP + 1-hexadecanoyl-sn-glycerol 3-phosphate -> ACP + 1,2-dihexadecanoyl-sn-glycerol 3-phosphate  (cytosol)
   Genes: peg.1130

131. 13-methyl-tetra-decanoyl-ACP:[acyl-carrier-protein] transferase, EC 2.3.1.0
   CoA + 13-methyl-tetra-decanoyl-ACP <-> fa3coa + ACP  (cytosol)
   Genes: peg.3687

132. isopentadecanoyl-1-acylglycerol-3-phosphate O-acyltransferase, EC 2.3.1.51
   fa3coa + 1-isopentadecanoyl-sn-glycerol 3-phosphate -> CoA + 1,2-diisopentadecanoyl-sn-glycerol 3-phosphate  (cytosol)
   Genes: peg.1130

133. isopentadecanoyl-Diacylglycerol kinase, EC 2.7.1.107
   ATP + 1,2-Diisopentadecanoyl-sn-glycerol <-> ADP + 1,2-diisopentadecanoyl-sn-glycerol 3-phosphate  (cytosol)
   Genes: peg.1454

134. isopentadecanoyl-phosphatidate cytidylyltransferase, EC 2.7.7.41
   CTP + 1,2-diisopentadecanoyl-sn-glycerol 3-phosphate <-> PPi + CDP-1,2-diisopentadecanoylglycerol  (cytosol)
   Genes: peg.1946

135. isopentadecanoyl-CDPdiacylglycerol:sn-glycerol-3-phosphate 3-phosphatidyltransferase, EC 2.7.8.5
   Glycerol-3-phosphate + CDP-1,2-diisopentadecanoylglycerol <-> CMP + Diisopentadecanoylphosphatidylglycerophosphate  (cytosol)
   Genes: peg.1968 or peg.3708

136. isopentadecanoyl-CDPdiacylglycerol-serine O-phosphatidyltransferase, EC 2.7.8.8
   L-Serine + CDP-1,2-diisopentadecanoylglycerol -> CMP + H+ + Diisopentadecanoylphosphatidylserine  (cytosol)
   Genes: peg.842 or peg.963

137. isopentadecanoyl-glycerol-3-phosphate O-acyltransferase, EC 2.3.1.15
   Glycerol-3-phosphate + fa3coa -> CoA + 1-isopentadecanoyl-sn-glycerol 3-phosphate  (cytosol)
   Genes: peg.1901 and peg.2643

138. 14-methyl-hexa-decanoyl-ACP:[acyl-carrier-protein] transferase, EC 2.3.1.0
   CoA + 14-methyl-hexa-decanoyl-ACP <-> fa12coa + ACP  (cytosol)
   Genes: peg.3687

139. anteisoheptadecanoyl-1-acylglycerol-3-phosphate O-acyltransferase, EC 2.3.1.51
   fa12coa + 1-anteisoheptadecanoyl-sn-glycerol 3-phosphate -> CoA + 1,2-dianteisoheptadecanoyl-sn-glycerol 3-phosphate  (cytosol)
   Genes: peg.1130

140. anteisoheptadecanoyl-Diacylglycerol kinase, EC 2.7.1.107
   ATP + 1,2-Dianteisoheptadecanoyl-sn-glycerol <-> ADP + 1,2-dianteisoheptadecanoyl-sn-glycerol 3-phosphate  (cytosol)
   Genes: peg.1454

141. anteisoheptadecanoyl-phosphatidate cytidylyltransferase, EC 2.7.7.41
   CTP + 1,2-dianteisoheptadecanoyl-sn-glycerol 3-phosphate <-> PPi + CDP-1,2-dianteisoheptadecanoylglycerol  (cytosol)
   Genes: peg.1946

142. anteisoheptadecanoyl-CDPdiacylglycerol-serine O-phosphatidyltransferase, EC 2.7.8.8
   L-Serine + CDP-1,2-dianteisoheptadecanoylglycerol -> CMP + H+ + Dianteisoheptadecanoylphosphatidylserine  (cytosol)
   Genes: peg.842 or peg.963

143. anteisoheptadecanoyl-CDPdiacylglycerol:sn-glycerol-3-phosphate 3-phosphatidyltransferase, EC 2.7.8.5
   Glycerol-3-phosphate + CDP-1,2-dianteisoheptadecanoylglycerol <-> CMP + Dianteisoheptadecanoylphosphatidylglycerophosphate  (cytosol)
   Genes: peg.1968 or peg.3708

144. anteisoheptadecanoyl-Phosphatidylglycerophosphate phosphohydrolase, EC 3.1.3.27
   H2O + Dianteisoheptadecanoylphosphatidylglycerophosphate -> Phosphate + H+ + Dianteisoheptadecanoylphosphatidylglycerol  (cytosol)
   Genes: INITIAL GAP FILLING

145. anteisoheptadecanoyl-cardiolipin synthase
   2 Dianteisoheptadecanoylphosphatidylglycerol <-> Glycerol + Anteisoheptadecanoylcardiolipin (B. subtilis)  (cytosol)
   Genes: peg.3437

146. Glycerophosphodiester phosphodiesterase (Glycerophosphoglycerol), EC 3.1.4.46
   H2O + Glycerophosphoglycerol <-> Glycerol-3-phosphate + Glycerol  (cytosol)
   Genes: peg.14 or peg.599

147. Phosphatidylglycerol synthase (n-C16:1), EC 2.7.8.5
   Glycerol-3-phosphate + CDP-1,2-dihexadec-9-enoylglycerol <-> CMP + Phosphatidylglycerophosphate dihexadec-9-enoyl  (cytosol)
   Genes: peg.1968 or peg.3708

148. Lysophospholipase L1 (2-acylglycerophosphotidate, n-C16:1) (periplasm), EC 3.1.1.5
   H2O + 1-hexadec-9-enoyl-sn-glycerol 3-phosphate <-> H+ + Glycerol-3-phosphate + hexadecenoate  (cytosol)
   Genes: peg.131 or peg.2392

149. anteisopentadecanoyl-glycerol-3-phosphate O-acyltransferase, EC 2.3.1.15
   Glycerol-3-phosphate + fa4coa -> CoA + 1-anteisopentadecanoyl-sn-glycerol 3-phosphate  (cytosol)
   Genes: peg.1901 and peg.2643

150. anteisopentadecanoyl-1-acylglycerol-3-phosphate O-acyltransferase, EC 2.3.1.51
   fa4coa + 1-anteisopentadecanoyl-sn-glycerol 3-phosphate -> CoA + 1,2-dianteisopentadecanoyl-sn-glycerol 3-phosphate  (cytosol)
   Genes: peg.1130

151. anteisopentadecanoyl-Diacylglycerol kinase, EC 2.7.1.107
   ATP + 1,2-Dianteisopentadecanoyl-sn-glycerol <-> ADP + 1,2-dianteisopentadecanoyl-sn-glycerol 3-phosphate  (cytosol)
   Genes: peg.1454

152. anteisopentadecanoyl-phosphatidate cytidylyltransferase, EC 2.7.7.41
   CTP + 1,2-dianteisopentadecanoyl-sn-glycerol 3-phosphate <-> PPi + CDP-1,2-dianteisopentadecanoylglycerol  (cytosol)
   Genes: peg.1946

153. anteisopentadecanoyl-CDPdiacylglycerol-serine O-phosphatidyltransferase, EC 2.7.8.8
   L-Serine + CDP-1,2-dianteisopentadecanoylglycerol -> CMP + H+ + Dianteisopentadecanoylphosphatidylserine  (cytosol)
   Genes: peg.842 or peg.963

154. anteisopentadecanoyl-CDPdiacylglycerol:sn-glycerol-3-phosphate 3-phosphatidyltransferase, EC 2.7.8.5
   Glycerol-3-phosphate + CDP-1,2-dianteisopentadecanoylglycerol <-> CMP + Dianteisopentadecanoylphosphatidylglycerophosphate  (cytosol)
   Genes: peg.1968 or peg.3708

155. Lysophospholipase L2 (2-acylglycerophosphotidate, n-C18:1), EC 3.1.1.5
   H2O + 2-octadec-11-enoyl-sn-glycerol 3-phosphate <-> H+ + Glycerol-3-phosphate + octadecenoate  (cytosol)
   Genes: peg.131 or peg.2392

156. Lysophospholipase L2 (2-acylglycerophosphotidate, n-C14:1), EC 3.1.1.5
   H2O + 2-tetradec-7-enoyl-sn-glycerol 3-phosphate <-> H+ + Glycerol-3-phosphate + tetradecenoate  (cytosol)
   Genes: peg.131 or peg.2392

157. Phosphatidylglycerol synthase (n-C18:0), EC 2.7.8.5
   Glycerol-3-phosphate + CDP-1,2-dioctadecanoylglycerol <-> CMP + Phosphatidylglycerophosphate dioctadecanoyl  (cytosol)
   Genes: peg.1968 or peg.3708

158. phosphatidylglycerol phosphate phosphatase (n-C18:0), EC 3.1.3.27
   H2O + Phosphatidylglycerophosphate dioctadecanoyl -> Phosphate + H+ + Phosphatidylglycerol dioctadecanoyl  (cytosol)
   Genes: GAP FILLING

159. stearoyl-cardiolipin synthase
   2 Phosphatidylglycerol dioctadecanoyl <-> Glycerol + Stearoylcardiolipin (B. subtilis)  (cytosol)
   Genes: peg.3437

160. isohexadecanoyl-cardiolipin synthase
   2 Diisohexadecanoylphosphatidylglycerol <-> Glycerol + Isohexadecanoylcardiolipin (B. subtilis)  (cytosol)
   Genes: peg.3437

161. anteisopentadecanoyl-cardiolipin synthase
   2 Dianteisopentadecanoylphosphatidylglycerol <-> Glycerol + Anteisopentadecanoylcardiolipin (B. subtilis)  (cytosol)
   Genes: peg.3437

162. isopentadecanoyl-cardiolipin synthase
   2 Diisopentadecanoylphosphatidylglycerol <-> Glycerol + Isopentadecanoylcardiolipin (B. subtilis)  (cytosol)
   Genes: peg.3437

163. isotetradecanoyl-cardiolipin synthase
   2 Diisotetradecanoylphosphatidylglycerol <-> Glycerol + Isotetradecanoylcardiolipin (B. subtilis)  (cytosol)
   Genes: peg.3437

164. glycerol transport in/out via diffusion reversible
   Glycerol [cytosol] <-> Glycerol [extracellular]
   Genes: peg.1477 or peg.935

165. myristoyl-cardiolipin synthase
   2 Phosphatidylglycerol ditetradecanoyl <-> Glycerol + Myristoylcardiolipin (B. subtilis)  (cytosol)
   Genes: peg.3437

166. palmitoyl-cardiolipin synthase
   2 Phosphatidylglycerol dihexadecanoyl <-> Glycerol + Palmitoylcardiolipin (B. subtilis)  (cytosol)
   Genes: peg.3437

167. isoheptadecanoyl-cardiolipin synthase
   2 Diisoheptadecanoylphosphatidylglycerol <-> Glycerol + Isoheptadecanoylcardiolipin (B. subtilis)  (cytosol)
   Genes: peg.3437

168. Biomass
   40 H2O + 40 ATP + 3.68433e-06 NAD + 3.29153e-06 NADP + 3.19244e-06 CoA + 1.38581e-05 PPi + 3.11497e-06 FAD + 9.91473e-06 Pyridoxal phosphate + 6.11284e-06 S-Adenosyl-L-methionine + 7.0492e-06 AMP + 4.43459e-05 Mn2+ + 5.53067e-06 GDP + 3.75235e-05 Zn2+ + 4.69043e-06 GTP + 7.97067e-06 GSH + 7.57461e-06 CMP + 2.54065e-05 Sulfate + 5.0813e-06 CTP + 5.76602e-06 TPP + 3.87147e-05 Cu2+ + 6.09756e-05 Ca2+ + 5.5057e-06 Tetrahydrofolate + 6.08236e-06 CDP + 6.96864e-05 Cl- + 2.71003e-05 Putrescine + 6.73764e-06 GMP + 4.13394e-05 Co2+ + 1.54466e-06 Calomide + 5.1784e-06 10-Formyltetrahydrofolate + 6.25391e-05 K+ + 6.48677e-06 Riboflavin + 0.000101626 Mg + 1.64799e-05 Spermidine + 5.33703e-06 5-Methyltetrahydrofolate + 1.42401e-05 Bactoprenyl diphosphate + 4.3554e-05 Fe2+ + 4.3554e-05 fe3 + 9.86497e-07 tcam + 0.025 DNA + 0.05 mRNA + 0.5 Protein + 6.832e-06 ACP + 1.60875e-05 Phosphatidylglycerol dioctadecanoyl + 6.6387e-06 Peptidoglycan polymer (n subunits) + 1.57353e-06 glycerol teichoic acid (n=45), linked, unsubstituted + 1.13852e-06 glycerol teichoic acid (n=45), linked, D-ala substituted + 8.40653e-07 glycerol teichoic acid (n=45), linked, glucose substituted + 1.66889e-05 Diisoheptadecanoylphosphatidylglycerol + 1.66889e-05 Dianteisoheptadecanoylphosphatidylglycerol + 2.84803e-06 Stearoyllipoteichoic acid (n=24), linked, unsubstituted + 2.8654e-06 Isoheptadecanoyllipoteichoic acid (n=24), linked, unsubstituted + 2.8654e-06 Anteisoheptadecanoyllipoteichoic acid (n=24), linked, unsubstituted + 1.54653e-06 Stearoyllipoteichoic acid (n=24), linked, glucose substituted + 1.55164e-06 Isoheptadecanoyllipoteichoic acid (n=24), linked, glucose substituted + 1.55164e-06 Anteisoheptadecanoyllipoteichoic acid (n=24), linked, glucose substituted + 1.38621e-06 Stearoyllipoteichoic acid (n=24), linked, N-acetyl-D-glucosamine + 1.39031e-06 Isoheptadecanoyllipoteichoic acid (n=24), linked, N-acetyl-D-glucosamine + 1.39031e-06 Anteisoheptadecanoyllipoteichoic acid (n=24), linked, N-acetyl-D-glucosamine + 2.08063e-06 Stearoyllipoteichoic acid (n=24), linked, D-alanine substituted + 2.08988e-06 Isoheptadecanoyllipoteichoic acid (n=24), linked, D-alanine substituted + 2.08988e-06 Anteisoheptadecanoyllipoteichoic acid (n=24), linked, D-alanine substituted + 8.54993e-06 Stearoylcardiolipin (B. subtilis) + 8.89047e-06 Isoheptadecanoylcardiolipin (B. subtilis) + 8.89047e-06 Anteisoheptadecanoylcardiolipin (B. subtilis) -> 40 ADP + 40 Phosphate + 40 H+ + 1.54466e-06 Dimethylbenzimidazole + 1.54466e-06 Cobinamide + Biomass + 6.832e-06 apo-ACP + 1.01914e-05 Peptidoglycan polymer (n-1 subunits)  (cytosol)
   Genes: BOF

169. ATP:cobinamide Cobeta-adenosyltransferase, EC 2.5.1.17
   ATP + Cobinamide <-> Triphosphate + Adenosyl cobinamide  (cytosol)
   Genes: GAP FILLING

170. adenylate kinase (Inorganic triphosphate), EC 2.7.4.3
   AMP + H+ + Triphosphate <-> ADP + PPi  (cytosol)
   Genes: peg.3240

171. [Acyl-carrier-protein] 4'-pantetheine-phosphohydrolase, EC 3.1.4.14
   H2O + ACP <-> Phosphopantetheine + apo-ACP  (cytosol)
   Genes: GAP FILLING

172. Peptidoglycan subunit synthesis
   Undecaprenyl-diphospho-N-acetylmuramoyl--N-acetylglucosamine-L-ala-D-glu-meso-2-6-diaminopimeloyl-D-ala-D-ala + Peptidoglycan polymer (n-1 subunits) <-> Bactoprenyl diphosphate + Peptidoglycan polymer (n subunits)  (cytosol)
   Genes: peg.2446 or peg.75

173. Teichoic acid (unsubstituted) export, EC 3.6.3.40
   Prenol-45n teichoic acid + Peptidoglycan polymer (n-1 subunits) <-> Undecaprenylphosphate + glycerol teichoic acid (n=45), linked, unsubstituted  (cytosol)
   Genes: INITIAL GAP FILLING

174. UDPMurAc(oyl-L-Ala-D-gamma-Glu-L-Lys-D-Ala-D-Ala):undecaprenyl-, EC 2.7.8.13
   Undecaprenylphosphate + UDPMurAc(oyl-L-Ala-D-gamma-Glu-L-Lys-D-Ala-D-Ala) <-> UMP + MurAc(oyl-L-Ala-D-gamma-Glu-L-Lys-D-Ala-D-Ala)-diphospho- undecaprenol  (cytosol)
   Genes: peg.2274

175. ATP:nucleoside-phosphate phosphotransferase, EC 2.7.4.4
   ATP + UMP <-> ADP + UDP  (cytosol)
   Genes: peg.1943

176. UDP-N-acetylglucosamine:undecaprenylphosphate N-acetylglucosamine -1-phosphate transferase, EC 2.7.8.33
   UDP-N-acetylglucosamine + Undecaprenylphosphate <-> UMP + Undecaprenyl diphospho N-acetyl-glucosamine  (cytosol)
   Genes: peg.3007

177. UDPMurAc(oyl-L-Ala-D-gamma-Glu-L-Lys-D-Ala-D-Ala):undecaprenyl-, EC 2.7.8.13
   Undecaprenylphosphate + UDP-N-acetylmuramoyl-L-alanyl-D-glutamyl-6-carboxy-L-lysyl-D-alanyl- D-alanine <-> UMP + Undecaprenyl-diphospho-N-acetylmuramoyl-L-alanyl-D-glutamyl-meso-2-6-diaminopimeloyl-D-alanyl-D-alanine  (cytosol)
   Genes: peg.2274

178. TECA4S
   H2O + 30 UDP-glucose + 30 UDP-N-acetyl-D-galactosamine <-> 30 UDP + 30 UMP + tcam  (cytosol)
   Genes: INITIAL GAP FILLING

179. UDP-N-acetylglucosamine-N-acetylmuramyl-(pentapeptide)pyrophosphoryl-undecaprenol N-acetylglucosamine transferase, EC 2.4.1.227
   UDP-N-acetylglucosamine + Undecaprenyl-diphospho-N-acetylmuramoyl-L-alanyl-D-glutamyl-meso-2-6-diaminopimeloyl-D-alanyl-D-alanine <-> UDP + Undecaprenyl-diphospho-N-acetylmuramoyl--N-acetylglucosamine-L-ala-D-glu-meso-2-6-diaminopimeloyl-D-ala-D-ala  (cytosol)
   Genes: peg.2377

180. UDP-N-acetyl-D-mannosamine:N-acetyl-beta-D-, EC 2.4.1.187
   UDP-N-acetyl-D-mannosamine + Undecaprenyl diphospho N-acetyl-glucosamine <-> UDP + N-Acetyl-beta-D-mannosaminyl-1,4-N-acetyl-D- glucosaminyldiphosphoundecaprenol  (cytosol)
   Genes: peg.2462

181. CDP-glycerol:poly(glycerophosphate) glycerophosphotransferase, EC 2.7.8.12
   45 CDPglycerol + N-Acetyl-beta-D-mannosaminyl-1,4-N-acetyl-D- glucosaminyldiphosphoundecaprenol <-> 45 CMP + Prenol-45n teichoic acid  (cytosol)
   Genes: INITIAL GAP FILLING

182. D-alanine-poly(phosphoribitol) ligase, EC 6.1.1.13
   45 ATP + 45 D-Alanine + Prenol-45n teichoic acid -> 45 PPi + 45 AMP + Prenol-45n teichoic acid-alanine substituted  (cytosol)
   Genes: INITIAL GAP FILLING

183. Teichoic acid (D-alanine substituted) export, EC 3.6.3.40
   Prenol-45n teichoic acid-alanine substituted + Peptidoglycan polymer (n-1 subunits) <-> Undecaprenylphosphate + glycerol teichoic acid (n=45), linked, D-ala substituted  (cytosol)
   Genes: INITIAL GAP FILLING

184. Teichoic acid (glucose substituted) export, EC 3.6.3.40
   Prenol-45n teichoic acid-glucose substituted + Peptidoglycan polymer (n-1 subunits) <-> Undecaprenylphosphate + glycerol teichoic acid (n=45), linked, glucose substituted  (cytosol)
   Genes: INITIAL GAP FILLING

185. Poly(glycerol-phosphate) alpha-glucosyltransferase, EC 2.4.1.52
   45 UDP-glucose + Prenol-45n teichoic acid <-> 45 UDP + Prenol-45n teichoic acid-glucose substituted  (cytosol)
   Genes: INITIAL GAP FILLING

186. UDP-N-acetylglucosamine-N-acetylmuramyl-(pentapeptide)pyrophosphoryl-undecaprenol N-acetylglucosamine transferase, EC 2.4.1.227
   UDP-N-acetylglucosamine + MurAc(oyl-L-Ala-D-gamma-Glu-L-Lys-D-Ala-D-Ala)-diphospho- undecaprenol <-> UDP + Undecaprenyl-diphospho-N-acetylmuramoyl-(N-acetylglucosamine)-L-alanyl-gamma-D-glutamyl-L-lysyl-D-alanyl-D-alanine  (cytosol)
   Genes: peg.2377

187. glycerol-3-phosphate acyltransferase (C18:0), EC 2.3.1.15
   Glycerol-3-phosphate + Octadecanoyl-ACP -> ACP + 1-octadecanoyl-sn-glycerol 3-phosphate  (cytosol)
   Genes: peg.1901 and peg.2643

188. 12-methyl-tetra-decanoyl-ACP:[acyl-carrier-protein] transferase, EC 2.3.1.0
   CoA + 12-methyl-tetra-decanoyl-ACP <-> fa4coa + ACP  (cytosol)
   Genes: peg.3687

189. 15-methyl-hexa-decanoyl-ACP:[acyl-carrier-protein] transferase, EC 2.3.1.0
   CoA + 15-methyl-hexa-decanoyl-ACP <-> fa11coa + ACP  (cytosol)
   Genes: peg.3687

190. isoheptadecanoyl-1-acylglycerol-3-phosphate O-acyltransferase, EC 2.3.1.51
   fa11coa + 1-isoheptadecanoyl-sn-glycerol 3-phosphate -> CoA + 1,2-diisoheptadecanoyl-sn-glycerol 3-phosphate  (cytosol)
   Genes: peg.1130

191. isoheptadecanoyl-phosphatidate cytidylyltransferase, EC 2.7.7.41
   CTP + 1,2-diisoheptadecanoyl-sn-glycerol 3-phosphate <-> PPi + CDP-1,2-diisoheptadecanoylglycerol  (cytosol)
   Genes: peg.1946

192. isoheptadecanoyl-CDPdiacylglycerol:sn-glycerol-3-phosphate 3-phosphatidyltransferase, EC 2.7.8.5
   Glycerol-3-phosphate + CDP-1,2-diisoheptadecanoylglycerol <-> CMP + Diisoheptadecanoylphosphatidylglycerophosphate  (cytosol)
   Genes: peg.1968 or peg.3708

193. isoheptadecanoyl-Phosphatidylglycerophosphate phosphohydrolase, EC 3.1.3.27
   H2O + Diisoheptadecanoylphosphatidylglycerophosphate -> Phosphate + H+ + Diisoheptadecanoylphosphatidylglycerol  (cytosol)
   Genes: INITIAL GAP FILLING

194. isoheptadecanoyl-CDPdiacylglycerol-serine O-phosphatidyltransferase, EC 2.7.8.8
   L-Serine + CDP-1,2-diisoheptadecanoylglycerol -> CMP + H+ + Diisoheptadecanoylphosphatidylserine  (cytosol)
   Genes: peg.842 or peg.963

195. isoheptadecanoyl-Diacylglycerol kinase, EC 2.7.1.107
   ATP + 1,2-Diisoheptadecanoyl-sn-glycerol <-> ADP + 1,2-diisoheptadecanoyl-sn-glycerol 3-phosphate  (cytosol)
   Genes: peg.1454

196. isoheptadecanoyl-glycerol-3-phosphate O-acyltransferase, EC 2.3.1.15
   Glycerol-3-phosphate + fa11coa -> CoA + 1-isoheptadecanoyl-sn-glycerol 3-phosphate  (cytosol)
   Genes: peg.1901 and peg.2643

197. stearyl-ACP:[acyl-carrier-protein] transferase, EC 2.3.1.3
   CoA + Octodecanoyl-ACP <-> strcoa + ACP  (cytosol)
   Genes: peg.3687

198. stearoyl-1-acylglycerol-3-phosphate O-acyltransferase, EC 2.3.1.51
   strcoa + 1-octadecanoyl-sn-glycerol 3-phosphate -> CoA + 1,2-dioctadecanoyl-sn-glycerol 3-phosphate  (cytosol)
   Genes: peg.1130

199. CDP-diacylglycerol synthetase (n-C18:0), EC 2.7.7.41
   CTP + 1,2-dioctadecanoyl-sn-glycerol 3-phosphate <-> PPi + CDP-1,2-dioctadecanoylglycerol  (cytosol)
   Genes: peg.1946

200. Phosphatidylserine syntase (n-C18:0), EC 2.7.8.8
   L-Serine + CDP-1,2-dioctadecanoylglycerol -> CMP + H+ + phosphatidylserine dioctadecanoyl  (cytosol)
   Genes: peg.842 or peg.963

201. diacylglycerol kinase (n-C18:0), EC 2.7.1.107
   ATP + 1,2-Diacyl-sn-glycerol dioctadecanoyl <-> ADP + 1,2-dioctadecanoyl-sn-glycerol 3-phosphate  (cytosol)
   Genes: peg.1454

202. stearoyl-glycerol-3-phosphate O-acyltransferase, EC 2.3.1.15
   Glycerol-3-phosphate + strcoa -> CoA + 1-octadecanoyl-sn-glycerol 3-phosphate  (cytosol)
   Genes: peg.1901 and peg.2643

203. 1-octadecanoyl-sn-glycerol 3-phosphate O-acyltransferase (n-C18:0), EC 2.3.1.51
   Octadecanoyl-ACP + 1-octadecanoyl-sn-glycerol 3-phosphate -> ACP + 1,2-dioctadecanoyl-sn-glycerol 3-phosphate  (cytosol)
   Genes: peg.1130

204. Lysophospholipase L1 (2-acylglycerophosphotidate, n-C18:0) (periplasm), EC 3.1.1.5
   H2O + 1-octadecanoyl-sn-glycerol 3-phosphate <-> H+ + Glycerol-3-phosphate + ocdca_C18H35O2  (cytosol)
   Genes: peg.131 or peg.2392

205. glycerol-3-phosphate acyltransferase (C14:0), EC 2.3.1.15
   Glycerol-3-phosphate + Myristoyl-ACP -> ACP + 1-tetradecanoyl-sn-glycerol 3-phosphate  (cytosol)
   Genes: peg.1901 and peg.2643

206. 1-tetradecanoyl-sn-glycerol 3-phosphate O-acyltransferase (n-C14:0), EC 2.3.1.51
   Myristoyl-ACP + 1-tetradecanoyl-sn-glycerol 3-phosphate -> ACP + 1,2-ditetradecanoyl-sn-glycerol 3-phosphate  (cytosol)
   Genes: peg.1130

207. CDP-diacylglycerol synthetase (n-C14:0), EC 2.7.7.41
   CTP + 1,2-ditetradecanoyl-sn-glycerol 3-phosphate <-> PPi + CDP-1,2-ditetradecanoylglycerol  (cytosol)
   Genes: peg.1946

208. Phosphatidylserine syntase (n-C14:0), EC 2.7.8.8
   L-Serine + CDP-1,2-ditetradecanoylglycerol -> CMP + H+ + phosphatidylserine ditetradecanoyl  (cytosol)
   Genes: peg.842 or peg.963

209. Phosphatidylglycerol synthase (n-C14:0), EC 2.7.8.5
   Glycerol-3-phosphate + CDP-1,2-ditetradecanoylglycerol <-> CMP + Phosphatidylglycerophosphate ditetradecanoyl  (cytosol)
   Genes: peg.1968 or peg.3708

210. diacylglycerol kinase (n-C14:0), EC 2.7.1.107
   ATP + 1,2-Diacyl-sn-glycerol ditetradecanoyl <-> ADP + 1,2-ditetradecanoyl-sn-glycerol 3-phosphate  (cytosol)
   Genes: peg.1454

211. myristoyl-1-acylglycerol-3-phosphate O-acyltransferase, EC 2.3.1.51
   Myristoyl-CoA + 1-tetradecanoyl-sn-glycerol 3-phosphate -> CoA + 1,2-ditetradecanoyl-sn-glycerol 3-phosphate  (cytosol)
   Genes: peg.1130

212. Lysophospholipase L2 (2-acylglycerophosphotidate, n-C14:0), EC 3.1.1.5
   H2O + 2-tetradecanoyl-sn-glycerol 3-phosphate <-> H+ + Glycerol-3-phosphate + Myristic acid  (cytosol)
   Genes: peg.131 or peg.2392

213. Phosphatidylglycerol synthase (n-C18:1), EC 2.7.8.5
   Glycerol-3-phosphate + CDP-1,2-dioctadec-11-enoylglycerol <-> CMP + Phosphatidylglycerophosphate dioctadec-11-enoyl  (cytosol)
   Genes: peg.1968 or peg.3708

214. Lysophospholipase L2 (2-acylglycerophosphotidate, n-C12:0), EC 3.1.1.5
   H2O + 2-dodecanoyl-sn-glycerol 3-phosphate <-> H+ + Glycerol-3-phosphate + ddca  (cytosol)
   Genes: peg.131 or peg.2392

215. Phosphatidylglycerol synthase (n-C12:0), EC 2.7.8.5
   Glycerol-3-phosphate + CDP-1,2-didodecanoylglycerol <-> CMP + Phosphatidylglycerophosphate didodecanoyl  (cytosol)
   Genes: peg.1968 or peg.3708

216. Lysophospholipase L1 (2-acylglycerophosphotidate, n-C14:1) (periplasm), EC 3.1.1.5
   H2O + 1-tetradec-7-enoyl-sn-glycerol 3-phosphate <-> H+ + Glycerol-3-phosphate + tetradecenoate  (cytosol)
   Genes: peg.131 or peg.2392

217. glycerol-3-phosphate acyltransferase (C16:1), EC 2.3.1.15
   Glycerol-3-phosphate + Hexadecenoyl-ACP -> ACP + 1-hexadec-9-enoyl-sn-glycerol 3-phosphate  (cytosol)
   Genes: peg.1901 and peg.2643